Organism: Homo sapiens
Category: Metabolite Pathway / Metabolic

Description:
A triglyceride (TG, triacylglycerol, TAG, or triacylglyceride) is an ester derived from glycerol and three fatty acids. Triglycerides are the main constituents of body fat in humans and other animals, as well as vegetable fat. They are also present in the blood to enable the bidirectional transference of adipose fat and blood glucose from the liver, and are a major component of human skin oils. (Wikipedia) De novo biosynthesis of triglycerides is also known as the phosphatidic acid pathway, and it is mainly associated with the liver and adipose tissue. All membrane-localized enzymes are coloured dark green in the image. First, dihydroxyacetone phosphate (or glycerone phosphate) from glycolysis is used by the cytosolic enzyme glycerol-3-phosphate dehydrogenase [NAD(+)] to synthesize sn-glycerol 3-phosphate. Second, the mitochondrial outer membrane enzyme glycerol-3-phosphate acyltransferase esterifies an acyl-group to the sn-1 position of sn-glycerol 3-phosphate to form 1-acyl-sn-glycerol 3-phosphate (lysophosphatidic acid or LPA). The next three steps are localized to the endoplasmic reticulum membrane. The enzyme 1-acyl-sn-glycerol-3-phosphate acyltransferase converts LPA into phosphatidic acid (1,2-diacyl-sn-glycerol 3-phosphate) by esterifying an acyl-group to the sn-2 position of the glycerol backbone. Next, magnesium-dependent phosphatidate phosphatase catalyzes the conversion of phosphatidic acid into diacylglycerol. Last, the enzyme diacylglycerol O-acyltransferase synthesizes triacylglycerol from diacylglycerol and a fatty acyl-CoA.

Proteins:
Glycerol-3-phosphate acyltransferase 1, mitochondrial (GPAM, Q9HCL2); Glycerol-3-phosphate dehydrogenase [NAD(+)], cytoplasmic (GPD1, P21695); 1-acyl-sn-glycerol-3-phosphate acyltransferase alpha (AGPAT1, Q99943); Diacylglycerol O-acyltransferase 1 (DGAT1, O75907); Phosphatidate phosphatase LPIN1 (LPIN1, Q14693)

Metabolites:
Clupanodonoyl-CoA; Coenzyme A; DG(16:1(9Z)/14:0/0:0); Dihydroxyacetone phosphate; Glycerol 3-phosphate; Hydrogen Ion; LPA(16:1(9Z)/0:0); NAD; NADH; PA(16:1(9Z)/14:0); Palmitoleyl-CoA; Phosphate; TG(16:1(9Z)/14:0/22:5(7Z,10Z,13Z,16Z,19Z)); Tetradecanoyl-CoA; Water

Reactions and transport:
1. NADH + Dihydroxyacetone phosphate + Hydrogen Ion => NAD + Glycerol 3-phosphate; catalysed by Glycerol-3-phosphate dehydrogenase [NAD(+)], cytoplasmic (GPD1)
2. Palmitoleyl-CoA + Glycerol 3-phosphate => Coenzyme A + LPA(16:1(9Z)/0:0); catalysed by Glycerol-3-phosphate acyltransferase 1, mitochondrial (GPAM)
3. LPA(16:1(9Z)/0:0) + Tetradecanoyl-CoA => Coenzyme A + PA(16:1(9Z)/14:0); catalysed by 1-acyl-sn-glycerol-3-phosphate acyltransferase alpha (AGPAT1)
4. Water + PA(16:1(9Z)/14:0) => DG(16:1(9Z)/14:0/0:0) + Phosphate; catalysed by Phosphatidate phosphatase LPIN1 (LPIN1)
5. Clupanodonoyl-CoA + DG(16:1(9Z)/14:0/0:0) => Coenzyme A + TG(16:1(9Z)/14:0/22:5(7Z,10Z,13Z,16Z,19Z)); catalysed by Diacylglycerol O-acyltransferase 1 (DGAT1)

Linked pathways:
Glycolysis via Dihydroxyacetone phosphate

References:
PMID 18238778, PMID 21873652, PMID 16214399, PMID 8944226, PMID 24549054, PMID 7772607, PMID 14702039, PMID 17974005

Pathway: De Novo Triacylglycerol Biosynthesis TG(16:1(9Z)/14:0/22:5(7Z,10Z,13Z,16Z,19Z)) (SMP0021193, PW022068)